AGORA2 Alistipes shahii WAL 8301, a genome-scale metabolic model of Alistipes shahii WAL 8301: subsystems with one or two reactions

- 4-hydroxybenzoate + H+ <=> CO2 + Phenol in the cytosol. 4 hydroxybenzoate carboxy lyase phenol forming, encoded by g.3099.peg.551.
- 4-nitrophenyl phosphate(2-) + H2O => H+ + phosphate + 4-Hydroxynitrobenzene, p-Nitrophenol in the cytosol. 4-Nitrophenyl phosphate phosphohydrolase (EC 3.1.3.1, 3.1.3.2, 3.1.3.41), encoded by g.3099.peg.1230.
Subsystem: Aminobenzoate degradation

- acyl carrier protein + Acetyl-CoA <=> Acetyl-ACP + CoA in the cytosol. Acetyl Coenzyme A Acp Transacylase (EC 2.3.1.38), encoded by g.3099.peg.2036 and g.3099.peg.3117.
- acyl carrier protein + Malonyl-CoA <=> CoA + Malonyl-[acyl-carrier protein] in the cytosol. Malonyl Coenzyme A-Acp Transacylase (EC 2.3.1.85), encoded by g.3099.peg.1219.
Subsystem: Fatty acid oxidation

- Biocytin + H2O => Biotin + L-lysine in the cytosol. Biotinidase (Biotin) (EC 3.5.1.12), encoded by g.3099.peg.1462.
Subsystem: Biotin metabolism

- ATP + Butyrate <=> ADP + Butanoyl phosphate in the cytosol. Butyrate kinase, reversible (EC 2.7.2.7), encoded by g.3099.peg.2637.
- Butanoyl-CoA + phosphate <=> Butanoyl phosphate + CoA in the cytosol. Phosphate butyryltransferase (EC 2.3.1.19), encoded by g.3099.peg.2804.
Subsystem: Butanoate metabolism

- 2-Carboxy-2,5-dihydro-5-oxofuran-2-acetate + H+ => 5-Oxo-4,5-dihydrofuran-2-acetate + CO2 in the cytosol. 4-carboxymuconolactone decarboxylase (EC 4.1.1.44), encoded by g.3099.peg.1823.
Subsystem: Benzoate degradation

- CoM-S-S-CoB + Dihydromethanophenazine <=> Coenzyme B + Coenzyme M + Methanophenazine in the cytosol. Coenzyme B:coenzyme M:methanophenazine oxidoreductase (EC 1.8.98.1), encoded by g.3099.peg.721 or g.3099.peg.831.
Subsystem: Methane metabolism

- dTTP + D-Glucose 1-phosphate + H+ => dTDP-glucose(2-) + Diphosphate in the cytosol. Glucose-1-Phosphate Thymidylyltransferase (EC 2.7.7.24), encoded by g.3099.peg.1993 or g.3099.peg.2554.
- dTDP-glucose(2-) => dTDP-4-dehydro-6-deoxy-alpha-D-glucose(2-) + H2O in the cytosol. DTDPglucose 4, 6-Dehydratase (EC 4.2.1.46), encoded by g.3099.peg.2499 or g.3099.peg.2827 or g.3099.peg.2335 or g.3099.peg.1482.
Subsystem: Nucleotide sugar metabolism

- H2O + Lactulose => D-Fructose + D-Galactose in the cytosol. B-galactosidase (Lactulose), encoded by 717959.3.1311_12.peg or 717959.3.2716_12.peg.
Subsystem: Heparan sulfate degradation

- D-Galactarate => 5-Dehydro-4-deoxy-D-glucarate + H2O in the cytosol. galactarate dehydratase (EC 4.2.1.42), encoded by g.3099.peg.1482 or g.3099.peg.2335 or g.3099.peg.2499 or g.3099.peg.2827.
Subsystem: Ascorbate and aldarate metabolism

- ATP + L-glutamate + tRNA (Glu) => AMP + L-Glutamyl-tRNA(Glu) + Diphosphate in the cytosol. Glutamyl-tRNA synthetase (EC 6.1.1.17), encoded by g.3099.peg.2793.
Subsystem: tRNA Charging

- GTP + H2O => 7,8-dihydroneopterin 3-triphosphate(4-) + Formate + H+ in the cytosol. GTP Cyclohydrolase I (EC 3.5.4.16), encoded by 717959.3.64_1.peg.
Subsystem: Tetrahydrobiopterin metabolism

- Isopentenyl diphosphate <=> Dimethylallyl diphosphate in the cytosol. Isopentenyl-Diphosphate D-Isomerase (EC 5.3.3.2), encoded by g.3099.peg.3254.
- ATP + (R)-mevalonate => (R)-5-phosphonatomevalonate(3-) + ADP + H+ in the cytosol. Mevalonate Kinase (ATP) Cytosol, encoded by g.3099.peg.654 or g.3099.peg.255.
Subsystem: Squalene and cholesterol synthesis

- GT1b + H2O => N-acetylneuraminate + GD1b in the cytosol. Sialidase, Cytosol (Neu2), encoded by g.3099.peg.2097 or g.3099.peg.2991 or g.3099.peg.2967 or g.3099.peg.432 or g.3099.peg.2854 or g.3099.peg.2942 or g.3099.peg.2578.
Subsystem: O-glycan degradation

- H+ + Oxaloacetate => CO2 + Pyruvate in the cytosol. Oxaloacetate Decarboxylase (EC 1.1.1.38, 1.1.1.40, 4.1.1.-, 4.1.1.3), encoded by g.3099.peg.1071 or g.3099.peg.407.
Subsystem: Unassigned

- Oxalureate + phosphate => Carbamoyl phosphate + Oxamate in the cytosol. oxamate transcarbamoylase (EC 2.1.3.5), encoded by g.3099.peg.1104.
- NADP+ + Protein dithiol <=> H+ + NADPH + Protein disulfide in the cytosol. NADPH protein-disulfide oxidoreductase, encoded by g.3099.peg.69.
Subsystem: Others

- Hydrogen peroxide + methanol => formaldehyde + 2 H2O in the cytosol. Peroxidase (Multiple Substrates) (EC 1.11.1.21, 1.11.1.6, 1.11.1.7), encoded by g.3099.peg.2294.
Subsystem: Miscellaneous

- H2O + Sedoheptulose 1,7-bisphosphate => phosphate + Sedoheptulose 7-phosphate in the cytosol. Sedoheptulose 1,7-bisphosphate 1-phosphohydrolase, encoded by g.3099.peg.390.
Subsystem: Carbon fixation in photosynthetic organisms

- 3beta-hydroxyandrost-5-en-17-one 3-sulfate(1-) + H2O => 3beta-hydroxyandrost-5-en-17-one + H+ + sulfate in the cytosol. Steryl-Sulfatase (EC 3.1.6.2), encoded by g.3099.peg.1718.
Subsystem: Steroid metabolism

- H+ + NADPH + Oxidized thioredoxin <=> NADP+ + Reduced thioredoxin in the cytosol. Thioredoxin reductase (EC 1.8.1.9), encoded by g.3099.peg.2612.
Subsystem: Sulfur metabolism